# Arginine biosynthesis - Mycobacterium tuberculosis Haarlem/NITR202
KEGG pathway mtuh00220
Organism: Mycobacterium tuberculosis Haarlem/NITR202 (Prokaryotes > Bacteria > Actinomycetota > Mycobacterium)
Projected from a reference pathway through KEGG orthologs, so not all of it need apply to this organism.
Class: Metabolism > Amino acid metabolism

Ornithine biosynthesis, glutamate => ornithine (module M00028, partly present):
1) L-Glutamate => N-Acetyl-L-glutamate. Acetyl-CoA + L-Glutamate <=> CoA + N-Acetyl-L-glutamate (R00259, EC 2.3.1.1). Catalysed by amino-acid N-acetyltransferase: I917_19265; N-acetylglutamate synthase: I917_03090.
2) N-Acetyl-L-glutamate => N-Acetyl-L-glutamate 5-phosphate. ATP + N-Acetyl-L-glutamate <=> ADP + N-Acetyl-L-glutamate 5-phosphate (R02649, EC 2.7.2.8). Catalysed by acetylglutamate kinase: I917_11710.
3) N-Acetyl-L-glutamate 5-phosphate => N-Acetyl-L-glutamate 5-semialdehyde. N-Acetyl-L-glutamate 5-semialdehyde + Orthophosphate + NADP+ <=> N-Acetyl-L-glutamate 5-phosphate + NADPH + H+ (R03443, EC 1.2.1.38). Catalysed by N-acetyl-gamma-glutamyl-phosphate reductase: argC (I917_11685).
4) N-Acetyl-L-glutamate 5-semialdehyde => N-Acetylornithine. N-Acetylornithine + 2-Oxoglutarate <=> N-Acetyl-L-glutamate 5-semialdehyde + L-Glutamate (R02283, EC 2.6.1.11). Catalysed by acetylornithine/N-succinyldiaminopimelate aminotransferase: argD (I917_11715).
5) N-Acetylornithine => L-Ornithine. Reaction R00669 or R02282. No gene is listed for this step.

Ornithine-ammonia cycle (module M00978, partly present):
1) Ammonia => L-Glutamine. ATP + L-Glutamate + Ammonia <=> ADP + Orthophosphate + L-Glutamine (R00253, EC 6.3.1.2). Catalysed by glutamine synthetase: I917_15625.
2) L-Glutamine => Carbamoyl phosphate. 2 ATP + L-Glutamine + HCO3- + H2O <=> 2 ADP + Orthophosphate + L-Glutamate + Carbamoyl phosphate (R00575, EC 6.3.5.5). Catalysed by carbamoyl-phosphate synthase small subunit: I917_09810.
3) Carbamoyl phosphate => L-Citrulline. Reaction R01398. No gene is listed for this step.
4) L-Citrulline => N-(L-Arginino)succinate. Reaction R01954. No gene is listed for this step.
5) N-(L-Arginino)succinate => L-Arginine. N-(L-Arginino)succinate <=> Fumarate + L-Arginine (R01086, EC 4.3.2.1). Catalysed by argininosuccinate lyase: I917_11745.
6) L-Arginine => CO2 + Ammonia. L-Arginine + 2 H2O <=> L-Ornithine + CO2 + 2 Ammonia (R13308, EC 3.5.3.27). Catalysed by arginine dihydrolase: I917_16320.

Further reactions:
  L-Glutamine => Ammonia. L-Glutamine + H2O <=> L-Glutamate + Ammonia (R00256, EC 3.5.1.2, 6.3.5.5). Catalysed by carbamoyl-phosphate synthase small subunit: I917_09810; phosphoribosylformylglycinamidine synthase subunit PurQ / glutaminase: I917_05600.
  Urea => Ammonia + HCO3-. Urea + 2 H2O <=> HCO3- + 2 Ammonia (R13420, EC 3.5.1.5). Catalysed by urease subunit beta: ureB (I917_13130); urease subunit gamma: ureA (I917_13125).
